762211.0 (lanl/friendlyNets): Streptomycin biosynthesis
Organism: Bifidobacterium stellenboschense
6 reactions and 6 genes.
The model file names no subsystems; reactions are grouped by the subsystem or pathway that their identifiers have in BiGG, VMH, KEGG or MetaCyc, so a group may be only a fragment of its pathway.

1. dTTP:alpha-D-glucose-1-phosphate thymidylyltransferase, EC 2.7.7.24
   Glucose-1-phosphate + TTP → PPi + dTDPglucose  (cytosol)
   Genes: KFI96910.1

2. dTDPglucose 4,6-hydro-lyase, EC 4.2.1.46
   dTDPglucose → H2O + dTDP-4-oxo-6-deoxy-D-glucose  (cytosol)
   Genes: KFI96908.1

3. dTDP-4-dehydro-6-deoxy-D-glucose 3,5-epimerase, EC 5.1.3.13
   dTDP-4-oxo-6-deoxy-D-glucose ⇌ dTDP-4-oxo-L-rhamnose  (cytosol)
   Genes: KFI96909.1

4. dTDP-6-deoxy-L-mannose:NADP+ 4-oxidoreductase, EC 1.1.1.133
   dTDP-rhamnose + NADP ⇌ NADPH + H+ + dTDP-4-oxo-L-rhamnose  (cytosol)
   Genes: KFI96909.1

5. 1D-myo-Inositol 3-phosphate phosphohydrolase, EC 3.1.3.25
   Inositol 3-phosphate + H2O → Phosphate + L-Inositol  (cytosol)
   Genes: KFI98771.1 or KFI92070.1

6. ATP:D-glucose 6-phosphotransferase, EC 2.7.1.1, 2.7.1.2
   ATP + D-Glucose → ADP + H+ + D-glucose-6-phosphate  (cytosol)
   Genes: KFJ00981.1

Genes: KFI96909.1, KFI96908.1, KFI96910.1, KFI98771.1, KFI92070.1, KFJ00981.1